One subsystem of output_orthofinder_from_HS (PaulineGHG/aucomana), a genome-scale metabolic model of an organism or community that the file does not name: 3 reactions and 3 genes.

reaction | equation | compartment | EC | gene rule | PMID
mannose-1-phosphate guanylyltransferase | H+ + GTP + α-D-mannose 1-phosphate => GDP-α-D-mannose + diphosphate | cytosol | - | SF2112 | -
mannose-6-phosphate isomerase, class I | D-mannopyranose 6-phosphate <=> β-D-fructofuranose 6-phosphate | cytosol | - | SF1636 | -
glucose-6-phosphate isomerase | D-glucopyranose 6-phosphate <=> β-D-fructofuranose 6-phosphate | cytosol | - | SF4180 | -

Genes: SF2112, SF1636, SF4180

Subsystem: GDP-mannose biosynthesis